Cardiolipin Biosynthesis CL(16:0/16:1(11Z)/16:1(9Z)/20:1(13Z)) (SMP0011625, PW012483)

Organism: Saccharomyces cerevisiae
Category: Metabolic

Description
The biosynthesis of cardiolipin (CL) begins in the endoplasmic reticulum. Glycerone phosphate interacts with an NADPH resulting in the release of NADP and glycerol 3-phosphate. Glycerol 3-phosphate reacts with glycerol-3-phosphate O-acyltransferase resulting in the release of 1-acyl-sn-glycerol 3-phosphate (lysophosphatidic acid or LysoPA). The resulting compound reacts with an acyl-CoA via lysophosphatidate acyltransferase, resulting in the release of a phosphatidic acid (PA or 1,2-diacyl-sn-glycerol 3-phosphate). Phosphatidic acid is transported to the mitochondrial outer membrane. Once in, it gets transported into the mitochondrial inner membrane. The phosphatidic acid reacts with cytidine triphosphate through a phosphatidate cytidyltransferase resulting in the release of a CDP-diacylglycerol (CDP-DG). The resulting compound reacts with a glycerol 3-phosphate through a CDP-diacylglycerol-glycerol-3-phosphate 3-phosphatidyltransferase resulting in the release of cytidine monophosphate and phosphatidylglycerophosphate (PGP). PGP reacts with phosphatidylglycerophosphatase GEP4 resulting in the release of phosphatidylglycerol (PG). PG reacts with a CDP-DG through a cardiolipin synthase resulting in the release of CL and cytidine monophosphate. Cardiolipin remodelling begins with the removal of an acyl chain to form 1-monolysocardiolipin (1-MLCL) via the lipase Cld1p. This is followed by the enzyme Taz1p transferring an acyl chain from a phospholipid (e.g. phosphatidylcholine) to reform cardiolipin.

Steps
1. Hydrogen Ion + Glycerone phosphate + NADPH => NADP + Glycerol 3-phosphate
2. (2E)-Hexadecenoyl-CoA + Glycerol 3-phosphate => Coenzyme A + 1-palmitoylglycerol 3-phosphate; catalyst: Glycerol-3-phosphate O-acyltransferase (GPT2, SCT1)
3. Palmityl-CoA + 1-palmitoylglycerol 3-phosphate => Coenzyme A + PA(16:0/16:1(11Z)); catalyst: oleoyl-CoA: lysophosphatidate acyltransferase (LOA1, ALE1, TGL4, SLC1, TGL5)
4. Transport: PA(16:0/16:1(11Z)) [Mitochondrial Outer Membrane] => PA(16:0/16:1(11Z)) [Inner Membrane]; transporter: Ups1/Mdm35p heterodimer (UPS1, MDM35)
5. Transport: PA(16:0/16:1(11Z)) [Endoplasmic Reticulum] => PA(16:0/16:1(11Z)) [Mitochondrial Outer Membrane]; transporter: ERMES COMPLEX (MMM1, MDM12, MDM10, MDM34)
6. Cytidine triphosphate + PA(16:0/16:1(11Z)) + Hydrogen Ion => CDP-DG(16:0/16:1(11Z)) + Pyrophosphate; catalyst: Phosphatidate cytidylyltransferase (CDS1, TAM41); EC 2.7.7.41
7. CDP-DG(16:0/16:1(11Z)) + Glycerol 3-phosphate => Cytidine monophosphate + Hydrogen Ion + PGP(16:0/16:1(11Z)); catalyst: CDP-diacylglycerol--glycerol-3-phosphate 3-phosphatidyltransferase (PGS1); EC 2.7.8.5
8. Water + PGP(16:0/16:1(11Z)) => PG(16:0/16:1(11Z)) + Phosphate; catalyst: Phosphatidylglycerophosphatase GEP4, mitochondrial (GEP4); EC 3.1.3.27
9. PG(16:0/16:1(11Z)) + CDP-DG(16:1(9Z)/20:1(13Z)) => Cytidine monophosphate + Hydrogen Ion + CL(16:0/16:1(11Z)/16:1(9Z)/20:1(13Z)); catalyst: Cardiolipin synthase (CMP-forming) (CRD1); EC 2.7.8.41
10. CL(16:0/16:1(11Z)/16:1(9Z)/20:1(13Z)) => CL(16:0/16:1(11Z)/16:1(9Z)/20:1(13Z)) (the change is not specified)
11. CL(16:0/16:1(11Z)/16:1(9Z)/20:1(13Z)) => 1-MLCL(0:0/16:0/16:0/16:0); catalyst: lipase Cldp1 (CENPK1137D_3078)
12. 1-MLCL(0:0/16:0/16:0/16:0) => 2-MLCL(16:0/16:0/16:0/0:0)
13. 2-MLCL(16:0/16:0/16:0/0:0) => 2-MLCL(16:0/16:0/16:0/0:0) (the change is not specified)
14. 2-MLCL(16:0/16:0/16:0/0:0) => CL(16:0/16:1(11Z)/16:1(9Z)/20:1(13Z)); catalyst: transacylase Taz1p (CENPK1137D_1833)

Proteins
Glycerol-3-phosphate O-acyltransferase 2 (GPT2, P36148); Glycerol-3-phosphate O-acyltransferase 1 (SCT1, P32784); acyl-CoA:lyso-phospholipid acyltransferase (ALE1, Q08548); Probable 1-acyl-sn-glycerol-3-phosphate acyltransferase (SLC1, P33333); Lipase 4 (TGL4, P36165); Lysophosphatidic acid:oleoyl-CoA acyltransferase 1 (LOA1, Q06508); Lipase 5 (TGL5, Q12043); CDP-diacylglycerol--glycerol-3-phosphate 3-phosphatidyltransferase (PGS1, P25578); Phosphatidate cytidylyltransferase, mitochondrial (TAM41, P53230); Phosphatidylglycerophosphatase GEP4, mitochondrial (GEP4, P38812); Protein UPS1, mitochondrial (UPS1, Q05776); Mitochondrial distribution and morphology protein 34 (MDM34, P53083); Phosphatidate cytidylyltransferase (CDS1, P38221); Mitochondrial distribution and morphology protein 35 (MDM35, O60200); Maintenance of mitochondrial morphology protein 1 (MMM1, P41800); Mitochondrial distribution and morphology protein 10 (MDM10, P18409); Mitochondrial distribution and morphology protein 12 (MDM12, Q92328); Cardiolipin synthase (CMP-forming) (CRD1, Q07560); lipase Cldp1 (CENPK1137D_3078, N1P9W4); transacylase Taz1p (CENPK1137D_1833, N1NWI7)

Metabolites
(2E)-Hexadecenoyl-CoA; 1-MLCL(0:0/16:0/16:0/16:0); 1-palmitoylglycerol 3-phosphate; 2-MLCL(16:0/16:0/16:0/0:0); CDP-DG(16:0/16:1(11Z)); CDP-DG(16:1(9Z)/20:1(13Z)); CL(16:0/16:1(11Z)/16:1(9Z)/20:1(13Z)); Coenzyme A; Cytidine monophosphate; Cytidine triphosphate; Glycerol 3-phosphate; Glycerone phosphate; Hydrogen Ion; NADP; NADPH; PA(16:0/16:1(11Z)); PG(16:0/16:1(11Z)); PGP(16:0/16:1(11Z)); Palmityl-CoA; Phosphate; Pyrophosphate; Water

References
PMID 24184646